AGORA2 Streptococcus mutans 24: Ubiquinone and other terpenoid-quinone biosynthesis
Organism: Streptococcus mutans 24
16 reactions and 1 gene.

reaction | equation | compartment | EC | gene rule | PMID
Chorismate pyruvate lyase | chorismate -> 4-hydroxybenzoate + Pyruvate | cytosol | 4.1.3.40 | - | -
Hydroxybenzoate octaprenyltransferase | 4-hydroxybenzoate + all-trans-Octaprenyl diphosphate -> 3-Octaprenyl-4-hydroxybenzoate + Diphosphate | cytosol | 2.5.1.39 | - | -
Octaprenyl-hydroxybenzoate decarboxylase | 3-Octaprenyl-4-hydroxybenzoate + H+ -> 2-Octaprenylphenol + CO2 | cytosol | 4.1.1.- | - | -
2-Octaprenylphenol hydroxylase (anaerobic) | 2-Octaprenylphenol + 2 ATP + 3 H2O + NAD+ -> 2-Octaprenyl-6-hydroxyphenol + 2 ADP + 3 H+ + NADH + 2 phosphate | cytosol | - | - | -
2-octaprenyl-6-hydroxyphenol methylase | 2-Octaprenyl-6-hydroxyphenol + S-Adenosyl-L-methionine -> 2-Octaprenyl-6-methoxyphenol + S-Adenosyl-L-homocysteine + H+ | cytosol | 2.1.1.222, 2.1.1.64 | - | -
2-octaprenyl-6-methoxyphenol hydroxylase (anaerobic) | 2-Octaprenyl-6-methoxyphenol + 2 ATP + 3 H2O + NAD+ -> 2-Octaprenyl-6-methoxy-1,4-benzoquinol + 2 ADP + 3 H+ + NADH + 2 phosphate | cytosol | 1.14.13.- | - | -
2-Octaprenyl-6-methoxy-benzoquinol methylase | 2-Octaprenyl-6-methoxy-1,4-benzoquinol + S-Adenosyl-L-methionine -> 2-Octaprenyl-3-methyl-6-methoxy- 1,4-benzoquinol + S-Adenosyl-L-homocysteine + H+ | cytosol | 2.1.1.201 | - | -
2-Octaprenyl-3-methyl-6-methoxy-1,4-benzoquinol hydroxylase (anaerobic) | 2-Octaprenyl-3-methyl-6-methoxy- 1,4-benzoquinol + 2 ATP + 3 H2O + NAD+ -> 2-Octaprenyl-3-methyl-5-hydroxy-6-methoxy-1,4-benzoquinol + 2 ADP + 3 H+ + NADH + 2 phosphate | cytosol | 1.14.13.- | - | -
3-Dimethylubiquinonol 3-methyltransferase | 2-Octaprenyl-3-methyl-5-hydroxy-6-methoxy-1,4-benzoquinol + S-Adenosyl-L-methionine -> S-Adenosyl-L-homocysteine + H+ + Ubiquinol-8 | cytosol | 2.1.1.64 | - | -
S-adenosylmethione:2-demthylmenaquinone methyltransferase (menaquinone 8) | 2-Demethylmenaquinone 8 + S-Adenosyl-L-methionine <-> S-Adenosyl-L-homocysteine + H+ + Menaquinone 8 | cytosol | - | 857107.3.1111.peg | -
2 succinyl 6 hydroxy 2 4 cyclohexadiene 1 carboxylate synthase | 2-Oxoglutarate + H+ + Isochorismate <-> 2-Succinyl-6-hydroxy-2,4-cyclohexadiene-1-carboxylate + CO2 + Pyruvate | cytosol | 4.2.99.20, 2.2.1.9 | - | -
O-succinylbenzoate-CoA synthase | 2-Succinyl-6-hydroxy-2,4-cyclohexadiene-1-carboxylate -> H2O + o-Succinylbenzoate | cytosol | 4.2.1.- | - | -
o-succinylbenzoate-CoA ligase | ATP + CoA + o-Succinylbenzoate -> AMP + Diphosphate + O-Succinylbenzoyl-CoA | cytosol | 6.2.1.26 | - | -
naphthoate synthase | O-Succinylbenzoyl-CoA -> CoA + 1,4-Dihydroxy-2-naphthoate | cytosol | 4.1.3.36 | - | -
1,4-dihydroxy-2-naphthoate octaprenyltransferase | 1,4-Dihydroxy-2-naphthoate + all-trans-Octaprenyl diphosphate -> 2-Demethylmenaquinone 8 + CO2 + H+ + Diphosphate | cytosol | - | - | -
isochorismate synthase | chorismate <-> Isochorismate | cytosol | 5.4.99.6 | - | -